Pathway: Microbial metabolism in diverse environments - Staphylococcus pseudintermedius ED99
KEGG pathway sdt01120
Organism: Staphylococcus pseudintermedius ED99 (Prokaryotes > Bacteria > Bacilli > Staphylococcus)
Projected from a reference pathway through KEGG orthologs, so not all of it need apply to this organism.
Class: Pathway map

Pentose phosphate pathway (Pentose phosphate cycle) (module M00004, complete in this genome):
(1) beta-D-Glucose 6-phosphate <=> D-Glucono-1,5-lactone 6-phosphate. beta-D-Glucose 6-phosphate + NADP+ <=> D-Glucono-1,5-lactone 6-phosphate + NADPH + H+ (R02736, EC 1.1.1.363, 1.1.1.49). Catalysed by glucose-6-phosphate 1-dehydrogenase: zwf (SPSE_1295). Alternatively: beta-D-Glucose 6-phosphate + NAD+ <=> D-Glucono-1,5-lactone 6-phosphate + NADH + H+ (R10907, EC 1.1.1.363). Catalysed by glucose-6-phosphate 1-dehydrogenase: zwf.
(2) D-Glucono-1,5-lactone 6-phosphate <=> 6-Phospho-D-gluconate. D-Glucono-1,5-lactone 6-phosphate + H2O <=> 6-Phospho-D-gluconate (R02035, EC 3.1.1.31). Catalysed by 6-phosphogluconolactonase: SPSE_0821.
(3) 6-Phospho-D-gluconate <=> D-Ribulose 5-phosphate. 6-Phospho-D-gluconate + NADP+ <=> D-Ribulose 5-phosphate + CO2 + NADPH + H+ (R01528, EC 1.1.1.44). Catalysed by 6-phosphogluconate dehydrogenase: gnd (SPSE_1289). Alternatively: 6-Phospho-D-gluconate + NAD+ <=> D-Ribulose 5-phosphate + CO2 + NADH + H+ (R10221, EC 1.1.1.343). Catalysed by 6-phosphogluconate dehydrogenase: gnd.
(4) D-Ribulose 5-phosphate <=> D-Xylulose 5-phosphate (R01529, EC 5.1.3.1). Catalysed by ribulose-phosphate 3-epimerase: rpe (SPSE_1580).
(5) From the product of step 3: D-Ribulose 5-phosphate <=> D-Ribose 5-phosphate. D-Ribose 5-phosphate <=> D-Ribulose 5-phosphate (R01056, EC 5.3.1.6). Catalysed by ribose 5-phosphate isomerase A: rpiA (SPSE_0482).
(6) D-Ribose 5-phosphate + D-Xylulose 5-phosphate <=> Sedoheptulose 7-phosphate + D-Glyceraldehyde 3-phosphate. Sedoheptulose 7-phosphate + D-Glyceraldehyde 3-phosphate <=> D-Ribose 5-phosphate + D-Xylulose 5-phosphate (R01641, EC 2.2.1.1). Catalysed by transketolase: tkt (SPSE_1430).
(7) Sedoheptulose 7-phosphate + D-Glyceraldehyde 3-phosphate <=> D-Erythrose 4-phosphate + D-Fructose 6-phosphate (R08575, EC 2.2.1.2). Catalysed by transaldolase: tal (SPSE_1014).
(8) D-Erythrose 4-phosphate + D-Xylulose 5-phosphate <=> D-Fructose 6-phosphate + D-Glyceraldehyde 3-phosphate. D-Fructose 6-phosphate + D-Glyceraldehyde 3-phosphate <=> D-Erythrose 4-phosphate + D-Xylulose 5-phosphate (R01067, EC 2.2.1.1). Catalysed by transketolase: tkt.
(9) D-Fructose 6-phosphate <=> alpha-D-Glucose 6-phosphate. alpha-D-Glucose 6-phosphate <=> D-Fructose 6-phosphate (R13199, EC 5.3.1.9). Catalysed by glucose-6-phosphate isomerase: pgi (SPSE_1873).
(10) alpha-D-Glucose 6-phosphate <=> beta-D-Glucose 6-phosphate (R02739, EC 5.3.1.9). Catalysed by glucose-6-phosphate isomerase: pgi.

Ascorbate degradation, ascorbate => D-xylulose-5P (module M00550, complete in this genome):
(1) Ascorbate <=> L-Ascorbate 6-phosphate. Protein N(pi)-phospho-L-histidine + Ascorbate <=> Protein histidine + L-Ascorbate 6-phosphate (R07671, EC 2.7.1.194). Catalysed by ascorbate PTS system EIIA or EIIAB component: SPSE_0194, sgaC (SPSE_0996); ascorbate PTS system EIIB component: SPSE_0195, sgaB (SPSE_0995); ascorbate PTS system EIIC component: SPSE_0196, sgaT (SPSE_0994).
(2) L-Ascorbate 6-phosphate <=> 3-Dehydro-L-gulonate 6-phosphate. L-Ascorbate 6-phosphate + H2O <=> 3-Dehydro-L-gulonate 6-phosphate (R07677, EC 3.1.1.-). Catalysed by L-ascorbate 6-phosphate lactonase: ulaG (SPSE_0993).
(3) 3-Dehydro-L-gulonate 6-phosphate <=> L-Xylulose 5-phosphate. 3-Dehydro-L-gulonate 6-phosphate + H+ <=> L-Xylulose 5-phosphate + CO2 (R07125, EC 4.1.1.85). Catalysed by 3-dehydro-L-gulonate-6-phosphate decarboxylase: ulaD (SPSE_0997).
(4) L-Xylulose 5-phosphate <=> L-Ribulose 5-phosphate. L-Ribulose 5-phosphate <=> L-Xylulose 5-phosphate (R03244, EC 5.1.3.22). Catalysed by L-ribulose-5-phosphate 3-epimerase: SPSE_0998.
(5) L-Ribulose 5-phosphate <=> D-Xylulose 5-phosphate (R05850, EC 5.1.3.4). Catalysed by L-ribulose-5-phosphate 4-epimerase: araD (SPSE_0999).

Formaldehyde assimilation, ribulose monophosphate pathway (module M00345, complete in this genome):
(1) D-Ribulose 5-phosphate + Formaldehyde <=> D-arabino-Hex-3-ulose 6-phosphate (R05338, EC 4.1.2.43). Catalysed by 3-hexulose-6-phosphate synthase: hxlA (SPSE_2213).
(2) D-arabino-Hex-3-ulose 6-phosphate <=> D-Fructose 6-phosphate (R05339, EC 5.3.1.27). Catalysed by 6-phospho-3-hexuloisomerase: hxlB (SPSE_2212).
(3) D-Fructose 6-phosphate <=> D-Fructose 1,6-bisphosphate. ATP + D-Fructose 6-phosphate <=> ADP + D-Fructose 1,6-bisphosphate (R00756, EC 2.7.1.11). Catalysed by 6-phosphofructokinase 1: pfkA (SPSE_1103).
(4) D-Fructose 1,6-bisphosphate <=> D-Glyceraldehyde 3-phosphate. D-Fructose 1,6-bisphosphate <=> Glycerone phosphate + D-Glyceraldehyde 3-phosphate (R01068, EC 4.1.2.13). Catalysed by fructose-bisphosphate aldolase, class I: fda (SPSE_0210); fructose-bisphosphate aldolase, class II: fba (SPSE_0700).

Phosphate acetyltransferase-acetate kinase pathway, acetyl-CoA => acetate (module M00579, complete in this genome):
(1) Acetyl-CoA <=> Acetyl phosphate. Acetyl-CoA + Orthophosphate <=> CoA + Acetyl phosphate (R00230, EC 2.3.1.8). Catalysed by phosphate acetyltransferase: pta (SPSE_2175).
(2) Acetyl phosphate <=> Acetate. ATP + Acetate <=> ADP + Acetyl phosphate (R00315, EC 2.7.2.1). Catalysed by acetate kinase: ackA (SPSE_1090).

Reductive pentose phosphate cycle (Calvin cycle) (module M00165, partly present):
(1) CO2 + D-Ribulose 1,5-bisphosphate <=> 3-Phospho-D-glycerate. Reaction R00024. No gene is listed for this step.
(2) 3-Phospho-D-glycerate <=> 3-Phospho-D-glyceroyl phosphate. ATP + 3-Phospho-D-glycerate <=> ADP + 3-Phospho-D-glyceroyl phosphate (R01512, EC 2.7.2.3). Catalysed by phosphoglycerate kinase: pgk (SPSE_1960).
(3) 3-Phospho-D-glyceroyl phosphate <=> D-Glyceraldehyde 3-phosphate. D-Glyceraldehyde 3-phosphate + Orthophosphate + NAD+ <=> 3-Phospho-D-glyceroyl phosphate + NADH + H+ (R01061, EC 1.2.1.12, 1.2.1.59). Catalysed by glyceraldehyde 3-phosphate dehydrogenase (phosphorylating): gapA (SPSE_1961); glyceraldehyde-3-phosphate dehydrogenase (NAD(P)+) (phosphorylating): gapB (SPSE_1113). Alternatively: D-Glyceraldehyde 3-phosphate + Orthophosphate + NADP+ <=> 3-Phospho-D-glyceroyl phosphate + NADPH + H+ (R01063, EC 1.2.1.59). Catalysed by glyceraldehyde-3-phosphate dehydrogenase (NAD(P)+) (phosphorylating): gapB.
(4) D-Glyceraldehyde 3-phosphate <=> Glycerone phosphate (R01015, EC 5.3.1.1). Catalysed by triosephosphate isomerase (TIM): tpiA (SPSE_1959).
(5) D-Glyceraldehyde 3-phosphate + Glycerone phosphate <=> D-Fructose 1,6-bisphosphate. Reaction R01068 (fda, fba), as in step 4 of module M00345.
(6) D-Fructose 1,6-bisphosphate <=> D-Fructose 6-phosphate. D-Fructose 1,6-bisphosphate + H2O <=> D-Fructose 6-phosphate + Orthophosphate (R00762, EC 3.1.3.11). Catalysed by fructose-1,6-bisphosphatase III: fbp (SPSE_0353).
(7) D-Fructose 6-phosphate + D-Glyceraldehyde 3-phosphate <=> D-Erythrose 4-phosphate + D-Xylulose 5-phosphate. Reaction R01067 (tkt), as in step 8 of module M00004.
(8) D-Erythrose 4-phosphate + Glycerone phosphate <=> Sedoheptulose 1,7-bisphosphate. Sedoheptulose 1,7-bisphosphate <=> Glycerone phosphate + D-Erythrose 4-phosphate (R01829, EC 4.1.2.13). Catalysed by fructose-bisphosphate aldolase, class I: fda; fructose-bisphosphate aldolase, class II: fba.
(9) From the product of step 7: D-Erythrose 4-phosphate + D-Fructose 6-phosphate <=> Sedoheptulose 7-phosphate + D-Glyceraldehyde 3-phosphate. Reaction R08575 (tal), as in step 7 of module M00004.
(10) From the product of step 8: Sedoheptulose 1,7-bisphosphate <=> Sedoheptulose 7-phosphate. Reaction R01845. No gene is listed for this step.
(11) Sedoheptulose 7-phosphate + D-Glyceraldehyde 3-phosphate <=> D-Ribose 5-phosphate + D-Xylulose 5-phosphate. Reaction R01641 (tkt), as in step 6 of module M00004.
(12) D-Ribose 5-phosphate <=> D-Ribulose 5-phosphate. Reaction R01056 (rpiA), as in step 5 of module M00004.
(13) From the product of step 11: D-Xylulose 5-phosphate <=> D-Ribulose 5-phosphate. Reaction R01529 (rpe), as in step 4 of module M00004.
(14) D-Ribulose 5-phosphate <=> D-Ribulose 1,5-bisphosphate. Reaction R01523. No gene is listed for this step.

Reductive citrate cycle (Arnon-Buchanan cycle) (module M00173, partly present):
(1) Acetyl-CoA <=> Pyruvate. 2 Reduced ferredoxin + Acetyl-CoA + CO2 + 2 H+ <=> 2 Oxidized ferredoxin + Pyruvate + CoA (R01196, EC 1.2.7.11). Catalysed by 2-oxoglutarate/2-oxoacid ferredoxin oxidoreductase subunit alpha: SPSE_1485; 2-oxoglutarate/2-oxoacid ferredoxin oxidoreductase subunit beta: SPSE_1484.
(2) Pyruvate <=> Phosphoenolpyruvate. ATP + Pyruvate + Orthophosphate <=> AMP + Phosphoenolpyruvate + Diphosphate (R00206, EC 2.7.9.1). Catalysed by pyruvate, orthophosphate dikinase: ppdK (SPSE_2368).
(3) Phosphoenolpyruvate <=> Oxaloacetate. Reaction R00345. No gene is listed for this step.
- Alternative to steps 2-3: Pyruvate <=> Oxaloacetate. ATP + Pyruvate + HCO3- <=> ADP + Orthophosphate + Oxaloacetate (R00344, EC 6.4.1.1). Catalysed by pyruvate carboxylase: pyc (SPSE_1675).
(4) Oxaloacetate <=> (S)-Malate. (S)-Malate + NAD+ <=> Oxaloacetate + NADH + H+ (R00342, EC 1.1.1.37). Catalysed by malate dehydrogenase: mdh (SPSE_2052).
(5) (S)-Malate <=> Fumarate. (S)-Malate <=> Fumarate + H2O (R01082, EC 4.2.1.2). Catalysed by fumarate hydratase, class II: fumC (SPSE_0948).
(6) Fumarate <=> Succinate. Quinone + Succinate <=> Hydroquinone + Fumarate (R02164, EC 1.3.5.1). Catalysed by succinate dehydrogenase flavoprotein subunit: sdhA (SPSE_1649); succinate dehydrogenase iron-sulfur subunit: sdhB (SPSE_1648); succinate dehydrogenase cytochrome b subunit: sdhC (SPSE_1650).
(7) Succinate <=> Succinyl-CoA. ATP + Succinate + CoA <=> ADP + Orthophosphate + Succinyl-CoA (R00405, EC 6.2.1.5). Catalysed by succinyl-CoA synthetase alpha subunit: sucD (SPSE_1534); succinyl-CoA synthetase beta subunit: sucC (SPSE_1535).
(8) Succinyl-CoA <=> 2-Oxoglutarate. 2 Reduced ferredoxin + Succinyl-CoA + CO2 + 2 H+ <=> 2 Oxidized ferredoxin + 2-Oxoglutarate + CoA (R01197, EC 1.2.7.11, 1.2.7.3). Catalysed by 2-oxoglutarate/2-oxoacid ferredoxin oxidoreductase subunit alpha: SPSE_1485; 2-oxoglutarate/2-oxoacid ferredoxin oxidoreductase subunit beta: SPSE_1484.
(9) 2-Oxoglutarate <=> Isocitrate. Isocitrate + NADP+ <=> 2-Oxoglutarate + CO2 + NADPH + H+ (R00267, EC 1.1.1.42). Catalysed by isocitrate dehydrogenase: icd (SPSE_1106).
(10) Isocitrate <=> cis-Aconitate. Isocitrate <=> cis-Aconitate + H2O (R01900, EC 4.2.1.3). Catalysed by aconitate hydratase: acnA (SPSE_1422).
(11) cis-Aconitate <=> Citrate. Citrate <=> cis-Aconitate + H2O (R01325, EC 4.2.1.3). Catalysed by aconitate hydratase: acnA.
(12) Citrate <=> (3S)-Citryl-CoA. Reaction R01322. No gene is listed for this step.
(13) (3S)-Citryl-CoA <=> Oxaloacetate + Acetyl-CoA. Reaction R00354. No gene is listed for this step.

Methylcitrate cycle (module M00982, partly present):
(1) Oxaloacetate + Propanoyl-CoA <=> 2-Methylcitrate. 2-Methylcitrate + CoA <=> Propanoyl-CoA + Oxaloacetate + H2O (R00931, EC 2.3.3.5). Catalysed by 2-methylcitrate synthase: gltA (SPSE_1105).
(2) 2-Methylcitrate <=> 2-Methyl-trans-aconitate. Reaction R11263. No gene is listed for this step.
(3) 2-Methyl-trans-aconitate <=> (Z)-But-2-ene-1,2,3-tricarboxylate. Reaction R11264. No gene is listed for this step.
(4) (Z)-But-2-ene-1,2,3-tricarboxylate <=> (2S,3R)-3-Hydroxybutane-1,2,3-tricarboxylate. (2S,3R)-3-Hydroxybutane-1,2,3-tricarboxylate <=> (Z)-But-2-ene-1,2,3-tricarboxylate + H2O (R04425, EC 4.2.1.99). Catalysed by aconitate hydratase A / 2-methylisocitrate dehydratase: acnA.
(5) (2S,3R)-3-Hydroxybutane-1,2,3-tricarboxylate <=> Succinate. Reaction R00409. No gene is listed for this step.
(6) Succinate <=> Fumarate. Reaction R02164 (sdhA, sdhB, sdhC), as in step 6 of module M00173.
(7) Fumarate <=> (S)-Malate. Reaction R01082 (fumC), as in step 5 of module M00173.
(8) (S)-Malate <=> Oxaloacetate. Reaction R00342 (mdh), as in step 4 of module M00173. Alternatively: (S)-Malate + Quinone <=> Oxaloacetate + Hydroquinone (R00361, EC 1.1.5.4). Catalysed by malate dehydrogenase (quinone): mqo2 (SPSE_0163), mqo1 (SPSE_0445).

Assimilatory nitrate reduction, nitrate => ammonia (module M00531, partly present):
(1) Nitrate <=> Nitrite. Nitrite + Acceptor + H2O <=> Nitrate + Reduced acceptor (R00798, EC 1.7.99.-). Catalysed by nitrate reductase / nitrite oxidoreductase, alpha subunit: narG (SPSE_0409); nitrate reductase / nitrite oxidoreductase, beta subunit: narH (SPSE_0410); nitrate reductase gamma subunit: narI (SPSE_0412).
(2) Nitrite <=> Ammonia. Ammonia + 3 NAD+ + 2 H2O <=> Nitrite + 3 NADH + 3 H+ (R00787, EC 1.7.1.4). Catalysed by nitrite reductase [NAD(P)H] small subunit: nirD (SPSE_0396); nitrite reductase [NAD(P)H] large subunit: nirB (SPSE_0395). Alternatively: Ammonia + 3 NADP+ + 2 H2O <=> Nitrite + 3 NADPH + 3 H+ (R00789, EC 1.7.1.4). Catalysed by nitrite reductase [NAD(P)H] small subunit: nirD; nitrite reductase [NAD(P)H] large subunit: nirB.

Further reactions:
- Acetyl-CoA <=> Malonyl-CoA. ATP + Acetyl-CoA + HCO3- <=> ADP + Orthophosphate + Malonyl-CoA (R00742, EC 6.4.1.2). Catalysed by acetyl-CoA carboxylase, biotin carboxylase subunit: SPSE_1187, accC (SPSE_1271); acetyl-CoA carboxylase carboxyl transferase subunit alpha: accA (SPSE_1102); acetyl-CoA carboxylase carboxyl transferase subunit beta: accD (SPSE_1101); acetyl-CoA carboxylase biotin carboxyl carrier protein: SPSE_1186, accB (SPSE_1270).
- Propenoyl-CoA <=> Propanoyl-CoA. Propanoyl-CoA + NADP+ <=> Propenoyl-CoA + NADPH + H+ (R00919, EC 1.3.1.-). Catalysed by acrylyl-CoA reductase (NADPH): SPSE_0439.
- (S)-3-Hydroxybutanoyl-CoA <=> Acetoacetyl-CoA. (S)-3-Hydroxybutanoyl-CoA + NAD+ <=> Acetoacetyl-CoA + NADH + H+ (R01975, EC 1.1.1.35). Catalysed by 3-hydroxyacyl-CoA dehydrogenase: SPSE_0173.
- Acetoacetyl-CoA <=> Acetyl-CoA. 2 Acetyl-CoA <=> CoA + Acetoacetyl-CoA (R00238, EC 2.3.1.16, 2.3.1.9). Catalysed by acetyl-CoA C-acetyltransferase: vraB (SPSE_2197); acetyl-CoA acyltransferase: SPSE_0172.
- 2-Hydroxymuconate <=> gamma-Oxalocrotonate (R03966, EC 5.3.2.6). Catalysed by 4-oxalocrotonate tautomerase: dmpI (SPSE_1408).
- 2-Hydroxy-5-methyl-cis,cis-muconate <=> 2-Oxo-5-methyl-cis-muconate (R05389, EC 5.3.2.6). Catalysed by 4-oxalocrotonate tautomerase: dmpI.
- Oxaloacetate + Acetyl-CoA <=> Citrate. Citrate + CoA <=> Acetyl-CoA + H2O + Oxaloacetate (R00351, EC 2.3.3.1, 2.3.3.5). Catalysed by citrate synthase: gltA.
- Isocitrate <=> Oxalosuccinate. Isocitrate + NADP+ <=> Oxalosuccinate + NADPH + H+ (R01899, EC 1.1.1.42). Catalysed by isocitrate dehydrogenase: icd.
- Oxalosuccinate <=> 2-Oxoglutarate. Oxalosuccinate <=> 2-Oxoglutarate + CO2 (R00268, EC 1.1.1.42). Catalysed by isocitrate dehydrogenase: icd.
- 2-Oxoglutarate <=> L-Glutamate. L-Glutamate + NADP+ + H2O <=> 2-Oxoglutarate + Ammonia + NADPH + H+ (R00248, EC 1.4.1.13). Catalysed by glutamate synthase (NADPH) large chain: gltB (SPSE_2345); glutamate synthase (NADPH) small chain: gltD (SPSE_2344).
- 5-Oxopentanoate <=> Glutarate. 5-Oxopentanoate + NAD+ + H2O <=> Glutarate + NADH + H+ (R02401, EC 1.2.1.20). Catalysed by succinate-semialdehyde dehydrogenase / glutarate-semialdehyde dehydrogenase: gabD (SPSE_0263).
- Glutaryl-CoA <=> Crotonoyl-CoA. Glutaryl-CoA + Electron-transferring flavoprotein <=> Crotonoyl-CoA + Reduced electron-transferring flavoprotein + CO2 (R02488, EC 1.3.8.6). Catalysed by glutaryl-CoA dehydrogenase: SPSE_0174.
- Glycine <=> L-Serine. 5,10-Methylenetetrahydrofolate + Glycine + H2O <=> Tetrahydrofolate + L-Serine (R00945, EC 2.1.2.1). Catalysed by glycine hydroxymethyltransferase: glyA (SPSE_0713).
- Hydroxypyruvate <=> D-Glycerate. D-Glycerate + NAD+ <=> Hydroxypyruvate + NADH + H+ (R01388, EC 1.1.1.26). Catalysed by glyoxylate reductase: SPSE_1904.
- D-Glycerate <=> 2-Phospho-D-glycerate. D-Glycerate + ATP <=> 2-Phospho-D-glycerate + ADP (R08572, EC 2.7.1.165). Catalysed by glycerate 2-kinase: SPSE_0357, SPSE_1995.
- 2-Phospho-D-glycerate <=> Phosphoenolpyruvate. 2-Phospho-D-glycerate <=> Phosphoenolpyruvate + H2O (R00658, EC 4.2.1.11). Catalysed by enolase 1/2/3: eno (SPSE_1957).
- 3-Oxoadipyl-CoA <=> Succinyl-CoA. Succinyl-CoA + Acetyl-CoA <=> CoA + 3-Oxoadipyl-CoA (R00829, EC 2.3.1.16). Catalysed by acetyl-CoA acyltransferase: SPSE_0172.
- Acetate <=> Acetyl-CoA. ATP + Acetate + CoA <=> AMP + Diphosphate + Acetyl-CoA (R00235, EC 6.2.1.1). Catalysed by acetyl-CoA synthetase: acsA (SPSE_1060).
- Formate + Tetrahydrofolate <=> 10-Formyltetrahydrofolate. Tetrahydrofolate + Formate + ATP <=> ADP + Orthophosphate + 10-Formyltetrahydrofolate (R00943, EC 6.3.4.3). Catalysed by formate--tetrahydrofolate ligase: fhs (SPSE_1061).
- 10-Formyltetrahydrofolate <=> 5,10-Methenyltetrahydrofolate. 5,10-Methenyltetrahydrofolate + H2O <=> 10-Formyltetrahydrofolate + H+ (R01655, EC 3.5.4.9). Catalysed by methylenetetrahydrofolate dehydrogenase (NADP+) / methenyltetrahydrofolate cyclohydrolase: folD (SPSE_1731).
- 5,10-Methenyltetrahydrofolate <=> 5,10-Methylenetetrahydrofolate. 5,10-Methylenetetrahydrofolate + NADP+ <=> 5,10-Methenyltetrahydrofolate + NADPH (R01220, EC 1.5.1.5). Catalysed by methylenetetrahydrofolate dehydrogenase (NADP+) / methenyltetrahydrofolate cyclohydrolase: folD.
- 5,10-Methylenetetrahydrofolate <=> 5-Methyltetrahydrofolate. 5-Methyltetrahydrofolate + NAD+ <=> 5,10-Methylenetetrahydrofolate + NADH + H+ (R07168, EC 1.5.1.54). Catalysed by methionine synthase / methylenetetrahydrofolate reductase (NADH): SPSE_2483.
- (2R)-3-Sulfolactate <=> 3-Sulfopyruvate. (2R)-3-Sulfolactate + NAD+ <=> 3-Sulfopyruvate + NADH + H+ (R07136, EC 1.1.1.37). Catalysed by malate dehydrogenase: mdh.
- L-Aspartate <=> 4-Phospho-L-aspartate. ATP + L-Aspartate <=> ADP + 4-Phospho-L-aspartate (R00480, EC 2.7.2.4). Catalysed by aspartate kinase: SPSE_1444.
- 4-Phospho-L-aspartate <=> L-Aspartate 4-semialdehyde. L-Aspartate 4-semialdehyde + Orthophosphate + NADP+ <=> 4-Phospho-L-aspartate + NADPH + H+ (R02291, EC 1.2.1.11). Catalysed by aspartate-semialdehyde dehydrogenase: asd (SPSE_1395).
- Oxaloacetate <=> Phosphoenolpyruvate. ATP + Oxaloacetate <=> ADP + Phosphoenolpyruvate + CO2 (R00341, EC 4.1.1.49). Catalysed by phosphoenolpyruvate carboxykinase (ATP): pckA (SPSE_1006).
- Nitrate <=> Nitrite. Nitrate + Hydroquinone <=> Nitrite + Quinone + H2O (R09497, EC 1.7.5.1). Catalysed by nitrate reductase / nitrite oxidoreductase, alpha subunit: narG; nitrate reductase / nitrite oxidoreductase, beta subunit: narH; nitrate reductase gamma subunit: narI.
- Thiosulfate <=> Tetrathionate. 2 Thiosulfate + Decylubiquinone <=> Tetrathionate + Decylubiquinol (R07177, EC 1.8.5.2). Catalysed by thiosulfate dehydrogenase (quinone) large subunit: SPSE_0134, SPSE_0190.
- Acetaldehyde <=> Acetate. Acetaldehyde + NAD+ + H2O <=> Acetate + NADH + H+ (R00710, EC 1.2.1.3). Catalysed by aldehyde dehydrogenase (NAD+): aldA1 (SPSE_0383), SPSE_0703.
- Glycolate <=> Glyoxylate. Glycolate + Oxygen <=> Glyoxylate + Hydrogen peroxide (R00475, EC 1.1.3.15). Catalysed by glycolate dehydrogenase FAD-linked subunit: SPSE_0344; glycolate dehydrogenase iron-sulfur subunit: SPSE_0345.
- Glycolate <=> Glyoxylate. Glycolate + Acceptor <=> Glyoxylate + Reduced acceptor (R00476, EC 1.1.99.14). Catalysed by glycolate dehydrogenase FAD-linked subunit: SPSE_0344; glycolate dehydrogenase iron-sulfur subunit: SPSE_0345.
- Glycolate <=> Glyoxylate. Glycolate + NAD+ <=> Glyoxylate + NADH + H+ (R00717, EC 1.1.1.26). Catalysed by glyoxylate reductase: SPSE_1904.
- Pyruvate <=> Phosphoenolpyruvate. ATP + Pyruvate <=> ADP + Phosphoenolpyruvate (R00200, EC 2.7.1.40). Catalysed by pyruvate kinase: pyk (SPSE_1104).
- Pyruvate <=> Acetyl-CoA. Pyruvate + CoA + NAD+ <=> Acetyl-CoA + CO2 + NADH + H+ (R00209, EC 1.2.1.104). Catalysed by pyruvate dehydrogenase E1 component subunit alpha: pdhA (SPSE_1698); pyruvate dehydrogenase E1 component subunit beta: pdhB (SPSE_1697); dihydrolipoyl dehydrogenase: SPSE_1282, pdhD (SPSE_1695); pyruvate dehydrogenase E2 component (dihydrolipoyllysine-residue acetyltransferase): pdhC (SPSE_1696).
- Pyruvate <=> Acetyl-CoA. Acetyl-CoA + Formate <=> CoA + Pyruvate (R00212, EC 2.3.1.54). Catalysed by formate C-acetyltransferase: pflB (SPSE_0362).
- Succinate semialdehyde <=> Succinate. Succinate semialdehyde + NAD+ + H2O <=> Succinate + NADH + H+ (R00713, EC 1.2.1.16). Catalysed by succinate-semialdehyde dehydrogenase / glutarate-semialdehyde dehydrogenase: gabD.
- Succinate semialdehyde <=> Succinate. Succinate semialdehyde + NADP+ + H2O <=> Succinate + NADPH + H+ (R00714, EC 1.2.1.16, 1.2.1.79). Catalysed by succinate-semialdehyde dehydrogenase / glutarate-semialdehyde dehydrogenase: gabD.
- L-Glutamate <=> L-Glutamine. 2 L-Glutamate + NADP+ <=> L-Glutamine + 2-Oxoglutarate + NADPH + H+ (R00114, EC 1.4.1.13). Catalysed by glutamate synthase (NADPH) large chain: gltB; glutamate synthase (NADPH) small chain: gltD.
- L-Glutamate <=> 2-Oxoglutarate. L-Glutamate + NAD+ + H2O <=> 2-Oxoglutarate + Ammonia + NADH + H+ (R00243, EC 1.4.1.2). Catalysed by glutamate dehydrogenase: gudB (SPSE_1877).
- 2-Oxoglutarate <=> Succinyl-CoA. 2-Oxoglutarate + CoA + NAD+ <=> Succinyl-CoA + CO2 + NADH + H+ (R08549, EC 1.2.1.105). Catalysed by 2-oxoglutarate dehydrogenase E1 component: sucA (SPSE_1372); dihydrolipoyl dehydrogenase: SPSE_1282, pdhD; 2-oxoglutarate dehydrogenase E2 component (dihydrolipoamide succinyltransferase): sucB (SPSE_1373).
- L-Glutamyl-tRNA(Glu) <=> (S)-4-Amino-5-oxopentanoate. L-Glutamyl-tRNA(Glu) + NADPH + H+ <=> (S)-4-Amino-5-oxopentanoate + tRNA(Glu) + NADP+ (R04109, EC 1.2.1.70). Catalysed by glutamyl-tRNA reductase: hemA (SPSE_1130).
- (S)-4-Amino-5-oxopentanoate <=> 5-Aminolevulinate. 5-Aminolevulinate <=> (S)-4-Amino-5-oxopentanoate (R02272, EC 5.4.3.8). Catalysed by glutamate-1-semialdehyde 2,1-aminomutase: hemL2 (SPSE_0893), hemL1 (SPSE_1135).
- 5-Aminolevulinate <=> Porphobilinogen. 2 5-Aminolevulinate <=> Porphobilinogen + 2 H2O (R00036, EC 4.2.1.24). Catalysed by porphobilinogen synthase: hemB (SPSE_1134).
- Porphobilinogen <=> Hydroxymethylbilane. 4 Porphobilinogen + H2O <=> Hydroxymethylbilane + 4 Ammonia (R00084, EC 2.5.1.61). Catalysed by hydroxymethylbilane synthase: hemC (SPSE_1132).
- Hydroxymethylbilane <=> Uroporphyrinogen III. Hydroxymethylbilane <=> Uroporphyrinogen III + H2O (R03165, EC 4.2.1.75). Catalysed by uroporphyrinogen-III synthase: hemD (SPSE_1133).
- Uroporphyrinogen III <=> Precorrin 2. 2 S-Adenosyl-L-methionine + Uroporphyrinogen III <=> 2 S-Adenosyl-L-homocysteine + Precorrin 2 (R03194, EC 2.1.1.107). Catalysed by uroporphyrin-III C-methyltransferase: cobA (SPSE_0397).
- 3-Phospho-D-glycerate <=> 3-Phosphonooxypyruvate. 3-Phospho-D-glycerate + NAD+ <=> 3-Phosphonooxypyruvate + NADH + H+ (R01513, EC 1.1.1.95). Catalysed by D-3-phosphoglycerate dehydrogenase / 2-oxoglutarate reductase: serA (SPSE_1067).
- D-Ribose 5-phosphate <=> 5-Phospho-alpha-D-ribose 1-diphosphate. ATP + D-Ribose 5-phosphate <=> AMP + 5-Phospho-alpha-D-ribose 1-diphosphate (R01049, EC 2.7.6.1). Catalysed by ribose-phosphate pyrophosphokinase: prs (SPSE_2311).
- D-Lysine <=> 6-Amino-2-oxohexanoate. D-Lysine + 2-Oxo acid <=> 6-Amino-2-oxohexanoate + D-Amino acid (R02851, EC 2.6.1.21). Catalysed by D-alanine transaminase: dat (SPSE_1043).
- L-Serine <=> O-Acetyl-L-serine. L-Serine + Acetyl-CoA <=> O-Acetyl-L-serine + CoA (R00586, EC 2.3.1.30). Catalysed by serine O-acetyltransferase: cysE (SPSE_2258).
- Hydrogen sulfide + O-Acetyl-L-serine <=> Acetate + L-Cysteine. O-Acetyl-L-serine + Hydrogen sulfide <=> L-Cysteine + Acetate (R00897, EC 2.5.1.47). Catalysed by cysteine synthase: cysK (SPSE_2298).
- L-Serine <=> 5,10-Methylenetetrahydromethanopterin. L-Serine + 5,6,7,8-Tetrahydromethanopterin <=> 5,10-Methylenetetrahydromethanopterin + Glycine + H2O (R09099, EC 2.1.2.1). Catalysed by glycine hydroxymethyltransferase: glyA.
- 2-Phospho-D-glycerate <=> 3-Phospho-D-glycerate (R01518, EC 5.4.2.11, 5.4.2.12). Catalysed by 2,3-bisphosphoglycerate-dependent phosphoglycerate mutase: SPSE_0992, SPSE_2199; 2,3-bisphosphoglycerate-independent phosphoglycerate mutase: gpmI (SPSE_1958).
- alpha-D-Glucose 6-phosphate <=> beta-D-Fructose 6-phosphate (R02740, EC 5.3.1.9). Catalysed by glucose-6-phosphate isomerase: pgi.
- Formate <=> CO2. Formate + NAD+ <=> H+ + CO2 + NADH (R00519, EC 1.17.1.9). Catalysed by formate dehydrogenase major subunit: fdhA (SPSE_0512).
- D-Gluconic acid <=> 6-Phospho-D-gluconate. ATP + D-Gluconic acid <=> ADP + 6-Phospho-D-gluconate (R01737, EC 2.7.1.12). Catalysed by gluconokinase: gntK (SPSE_0812).
- L-Aspartate 4-semialdehyde <=> (2S,4S)-4-Hydroxy-2,3,4,5-tetrahydrodipicolinate. L-Aspartate 4-semialdehyde + Pyruvate <=> (2S,4S)-4-Hydroxy-2,3,4,5-tetrahydrodipicolinate + H2O (R10147, EC 4.3.3.7). Catalysed by 4-hydroxy-tetrahydrodipicolinate synthase: dapA (SPSE_1394).
- 3-Hydroxypimeloyl-CoA <=> 3-Oxopimeloyl-CoA. 3-Hydroxypimeloyl-CoA + NAD+ <=> 3-Oxopimeloyl-CoA + NADH + H+ (R05305, EC 1.1.1.35). Catalysed by 3-hydroxyacyl-CoA dehydrogenase: SPSE_0173.
- 3-Oxopimeloyl-CoA <=> Glutaryl-CoA. 3-Oxopimeloyl-CoA + CoA <=> Glutaryl-CoA + Acetyl-CoA (R05586, EC 2.3.1.16). Catalysed by acetyl-CoA acyltransferase: SPSE_0172.
- Urea <=> HCO3- + Ammonia. Urea + 2 H2O <=> HCO3- + 2 Ammonia (R13420, EC 3.5.1.5). Catalysed by urease subunit alpha: ureC (SPSE_0303); urease subunit beta: ureB (SPSE_0302); urease subunit gamma: ureA (SPSE_0301).
- Ammonia <=> L-Glutamine. ATP + L-Glutamate + Ammonia <=> ADP + Orthophosphate + L-Glutamine (R00253, EC 6.3.1.2). Catalysed by glutamine synthetase: glnA (SPSE_1463).
- 3'-Phosphoadenylyl sulfate <=> Adenylyl sulfate. 3'-Phosphoadenylyl sulfate + H2O <=> Adenylyl sulfate + Orthophosphate (R00508, EC 3.1.3.7). Catalysed by bifunctional oligoribonuclease and PAP phosphatase NrnA: SPSE_1098.
- O-Succinyl-L-homoserine + Hydrogen sulfide <=> L-Homocysteine + Succinate (R01288, EC 2.5.1.48). Catalysed by cystathionine gamma-synthase: metB1 (SPSE_2481).
- Carbamoyl phosphate <=> Ammonia + CO2. ATP + Ammonia + HCO3- <=> ADP + Carbamoyl phosphate + H2O (R00150, EC 2.7.2.2). Catalysed by carbamate kinase: arcC (SPSE_0060).
- D-Glucose 1-phosphate <=> UDP-glucose. UTP + D-Glucose 1-phosphate <=> Diphosphate + UDP-glucose (R00289, EC 2.7.7.9). Catalysed by UTP--glucose-1-phosphate uridylyltransferase: galU (SPSE_0217).
- (R)-Lactate <=> Pyruvate. (R)-Lactate + NAD+ <=> Pyruvate + NADH + H+ (R00704, EC 1.1.1.28). Catalysed by D-lactate dehydrogenase: SPSE_1938.
- D-Fructose 1-phosphate <=> Glycerone phosphate. D-Fructose 1-phosphate <=> Glycerone phosphate + D-Glyceraldehyde (R02568, EC 4.1.2.13). Catalysed by fructose-bisphosphate aldolase, class I: fda; fructose-bisphosphate aldolase, class II: fba.
- alpha-D-Glucose <=> beta-D-Glucose (R01602, EC 5.1.3.3). Catalysed by aldose 1-epimerase: SPSE_0480.
- beta-D-Glucose <=> beta-D-Glucose 6-phosphate. ATP + beta-D-Glucose <=> ADP + beta-D-Glucose 6-phosphate (R01600, EC 2.7.1.2). Catalysed by glucokinase: glk (SPSE_1250).
- alpha-D-Glucose <=> alpha-D-Glucose 6-phosphate. ATP + alpha-D-Glucose <=> ADP + alpha-D-Glucose 6-phosphate (R01786, EC 2.7.1.2). Catalysed by glucokinase: glk.
- D-Glucose 1-phosphate <=> alpha-D-Glucose 6-phosphate (R00959, EC 5.4.2.2). Catalysed by phosphoglucomutase: pgcA (SPSE_1757).
- Benzoyl phosphate <=> Benzoate. Benzoyl phosphate + H2O <=> Benzoate + Orthophosphate (R01421, EC 3.6.1.7). Catalysed by acylphosphatase: acyP (SPSE_1384).
- L-Homoserine <=> O-Phospho-L-homoserine. ATP + L-Homoserine <=> ADP + O-Phospho-L-homoserine (R01771, EC 2.7.1.39). Catalysed by homoserine kinase: thrB (SPSE_1441).
- O-Phospho-L-homoserine <=> L-Threonine. O-Phospho-L-homoserine + H2O <=> L-Threonine + Orthophosphate (R01466, EC 4.2.3.1). Catalysed by threonine synthase: thrC (SPSE_1442).
- L-Homoserine <=> L-Aspartate 4-semialdehyde. L-Homoserine + NAD+ <=> L-Aspartate 4-semialdehyde + NADH + H+ (R01773, EC 1.1.1.3). Catalysed by homoserine dehydrogenase: hom (SPSE_1443).
- L-Homoserine <=> L-Aspartate 4-semialdehyde. L-Homoserine + NADP+ <=> L-Aspartate 4-semialdehyde + NADPH + H+ (R01775, EC 1.1.1.3). Catalysed by homoserine dehydrogenase: hom.
- L-Homoserine <=> O-Succinyl-L-homoserine. Succinyl-CoA + L-Homoserine <=> CoA + O-Succinyl-L-homoserine (R01777, EC 2.3.1.46). Catalysed by homoserine O-acetyltransferase/O-succinyltransferase: SPSE_0014.
- (S)-Lactate <=> Pyruvate. (S)-Lactate + NAD+ <=> Pyruvate + NADH + H+ (R00703, EC 1.1.1.27). Catalysed by L-lactate dehydrogenase: SPSE_0114, SPSE_0423, ldh (SPSE_1030).
- N-Succinyl-LL-2,6-diaminoheptanedioate <=> LL-2,6-Diaminoheptanedioate. N-Succinyl-LL-2,6-diaminoheptanedioate + H2O <=> Succinate + LL-2,6-Diaminoheptanedioate (R02734, EC 3.5.1.18). Catalysed by succinyl-diaminopimelate desuccinylase: SPSE_0056, SPSE_1042.
- meso-2,6-Diaminoheptanedioate <=> L-Lysine. meso-2,6-Diaminoheptanedioate <=> L-Lysine + CO2 (R00451, EC 4.1.1.20). Catalysed by diaminopimelate decarboxylase: lysA (SPSE_1389).
- D-Fructose <=> D-Fructose 1-phosphate. Protein N(pi)-phospho-L-histidine + D-Fructose <=> Protein histidine + D-Fructose 1-phosphate (R03232, EC 2.7.1.202). Catalysed by fructose PTS system EIIBC or EIIC component: fruA (SPSE_2040).
- 7-Methyl-3-oxo-6-octenoyl-CoA <=> 5-Methylhex-4-enoyl-CoA + Acetyl-CoA. 7-Methyl-3-oxo-6-octenoyl-CoA + CoA <=> 5-Methylhex-4-enoyl-CoA + Acetyl-CoA (R08091, EC 2.3.1.16). Catalysed by acetyl-CoA acyltransferase: SPSE_0172.
- 5-Methyl-3-oxo-4-hexenoyl-CoA <=> 3-Methylcrotonyl-CoA. 5-Methyl-3-oxo-4-hexenoyl-CoA + CoA <=> 3-Methylcrotonyl-CoA + Acetyl-CoA (R08095, EC 2.3.1.16). Catalysed by acetyl-CoA acyltransferase: SPSE_0172.
- 2,3,4,5-Tetrahydrodipicolinate <=> (2S,4S)-4-Hydroxy-2,3,4,5-tetrahydrodipicolinate. 2,3,4,5-Tetrahydrodipicolinate + NAD+ + H2O <=> (2S,4S)-4-Hydroxy-2,3,4,5-tetrahydrodipicolinate + NADH + H+ (R04198, EC 1.17.1.8). Catalysed by 4-hydroxy-tetrahydrodipicolinate reductase: dapB (SPSE_1393).
- 2,3,4,5-Tetrahydrodipicolinate <=> (2S,4S)-4-Hydroxy-2,3,4,5-tetrahydrodipicolinate. 2,3,4,5-Tetrahydrodipicolinate + NADP+ + H2O <=> (2S,4S)-4-Hydroxy-2,3,4,5-tetrahydrodipicolinate + NADPH + H+ (R04199, EC 1.17.1.8). Catalysed by 4-hydroxy-tetrahydrodipicolinate reductase: dapB.
- Chloroacetaldehyde <=> Chloroacetic acid. Chloroacetaldehyde + NAD+ + H2O <=> Chloroacetic acid + NADH + H+ (R05286, EC 1.2.1.3). Catalysed by aldehyde dehydrogenase (NAD+): aldA1, SPSE_0703.
- trans-3-Chloroallyl aldehyde <=> trans-3-Chloroacrylic acid. trans-3-Chloroallyl aldehyde + H2O <=> trans-3-Chloroacrylic acid + 2 H+ (R05237, EC 1.2.1.3). Catalysed by aldehyde dehydrogenase (NAD+): aldA1, SPSE_0703.
- cis-3-Chloroallyl aldehyde <=> cis-3-Chloroacrylic acid. cis-3-Chloroallyl aldehyde + H2O <=> cis-3-Chloroacrylic acid + 2 H+ (R05238, EC 1.2.1.3). Catalysed by aldehyde dehydrogenase (NAD+): aldA1, SPSE_0703.
- Benzoylacetyl-CoA <=> Benzoyl-CoA. Benzoylacetyl-CoA + CoA <=> Benzoyl-CoA + Acetyl-CoA (R05506, EC 2.3.1.16). Catalysed by acetyl-CoA acyltransferase: SPSE_0172.
- Lactoyl-CoA <=> (S)-Lactate. Lactoyl-CoA + Acetate <=> (S)-Lactate + Acetyl-CoA (R05508, EC 2.8.3.1). Catalysed by propionate CoA-transferase: SPSE_0176.
- 3,24-Dioxocholest-4-en-26-oyl-CoA <=> 3-Oxochol-4-en-24-oyl-CoA. 3,24-Dioxocholest-4-en-26-oyl-CoA + CoA <=> 3-Oxochol-4-en-24-oyl-CoA + Propanoyl-CoA (R13467, EC 2.3.1.16). Catalysed by acetyl-CoA acyltransferase: SPSE_0172.
- 3,22-Dioxochol-4-en-24-oyl-CoA <=> 3-Oxopregnene-20-carboxyl-CoA. 3,22-Dioxochol-4-en-24-oyl-CoA + CoA <=> 3-Oxopregnene-20-carboxyl-CoA + Acetyl-CoA (R13471, EC 2.3.1.16). Catalysed by acetyl-CoA acyltransferase: SPSE_0172.
- 3-[(3aS,4S,5R,7aS)-5-Hydroxy-7a-methyl-1-oxooctahydro-1H-inden-4-yl]-3-oxopropanoyl-CoA <=> (3aS,4S,5R,7aS)-5-Hydroxy-7a-methyl-1-oxooctahydro-1H-indene-4-carboxyl-CoA + Acetyl-CoA. 3-[(3aS,4S,5R,7aS)-5-Hydroxy-7a-methyl-1-oxooctahydro-1H-inden-4-yl]-3-oxopropanoyl-CoA + CoA <=> (3aS,4S,5R,7aS)-5-Hydroxy-7a-methyl-1-oxooctahydro-1H-indene-4-carboxyl-CoA + Acetyl-CoA (R13479, EC 2.3.1.16). Catalysed by acetyl-CoA acyltransferase: SPSE_0172.
- 9-Carboxy-6-methyl-3,7-dioxononanoyl-CoA <=> 7-Carboxy-4-methyl-5-oxoheptanoyl-CoA. 9-Carboxy-6-methyl-3,7-dioxononanoyl-CoA + CoA <=> 7-Carboxy-4-methyl-5-oxoheptanoyl-CoA + Acetyl-CoA (R13483, EC 2.3.1.16). Catalysed by acetyl-CoA acyltransferase: SPSE_0172.

Modules complete in this genome:
- Formaldehyde assimilation, ribulose monophosphate pathway (M00345)
- Pentose phosphate pathway (Pentose phosphate cycle) (M00004)
- Pentose phosphate pathway, oxidative phase, glucose-6P => ribulose-5P (M00006)
- Pentose phosphate pathway, non-oxidative phase, fructose-6P => ribose-5P (M00007)
- Ascorbate degradation, ascorbate => D-xylulose-5P (M00550)
- Phosphate acetyltransferase-acetate kinase pathway, acetyl-CoA => acetate (M00579)
- Pentose phosphate pathway, archaea, fructose-6P => ribose-5P (M00580)
